Path2Models BMID000000142227: Carbon fixation in photosynthetic organisms
Organism: Salmonella enterica subsp. enterica serovar Javiana str. CFSAN001992
20 reactions and 47 genes.
The model assigns no subsystems; reactions are grouped by the KEGG pathway of their KEGG reaction, so a group may be only a fragment of its pathway. Arrows are two-way because the pipeline did not curate directions.

- D-fructofuranose 1,6-bisphosphate(4-) <-> D-glyceraldehyde 3-phosphate + glycerone phosphate in the intracellular. D-fructose-1,6-bisphosphate D-glyceraldehyde-3-phosphate-lyase (glycerone-phosphate-forming) (EC 4.1.2.13), encoded by CFSAN001992_00660 or CFSAN001992_18225 or MetaCyc_GH9O_692_MONOMER or MetaCyc_GH9O_880_MONOMER or MetaCyc_GH9O_3619_MONOMER or MetaCyc_GH9O_3816_MONOMER or MetaCyc_GH9O_4688_MONOMER or MetaCyc_GH9O_4971_MONOMER or MetaCyc_GH9O_5042_MONOMER.
- H(+) + NADH(2-) + 3-phosphonato-D-glyceroyl phosphate(4-) <-> D-glyceraldehyde 3-phosphate + NAD(+) + phosphate in the intracellular. D-glyceraldehyde-3-phosphate:NAD+ oxidoreductase (phosphorylating) (EC 1.2.1.12, 1.2.1.13, 1.2.1.59), encoded by CFSAN001992_01385 or CFSAN001992_05145 or MetaCyc_GH9O_3818_MONOMER.
- glycerone phosphate <-> D-glyceraldehyde 3-phosphate in the intracellular. D-glyceraldehyde-3-phosphate aldose-ketose-isomerase (EC 5.3.1.1), encoded by CFSAN001992_13285 or MetaCyc_GH9O_5045_MONOMER.
- sedoheptulose 7-phosphate(2-) + D-glyceraldehyde 3-phosphate <-> D-xylulose 5-phosphate(2-) + D-ribose 5-phosphate in the intracellular. Sedoheptulose-7-phosphate:D-glyceraldehyde-3-phosphate glycolaldehyde transferase (EC 2.2.1.1), encoded by CFSAN001992_18155 or CFSAN001992_21215 or CFSAN001992_21880 or CFSAN001992_21885 or MetaCyc_GH9O_476_MONOMER or MetaCyc_GH9O_3825_MONOMER.
- D-ribulose 5-phosphate(2-) <-> D-ribose 5-phosphate in the intracellular. D-ribose-5-phosphate aldose-ketose-isomerase (EC 5.3.1.20, 5.3.1.6), encoded by CFSAN001992_18250 or MetaCyc_GH9O_3808_MONOMER.
- D-xylulose 5-phosphate(2-) <-> D-ribulose 5-phosphate(2-) in the intracellular. D-Ribulose-5-phosphate 3-epimerase (EC 5.1.3.1), encoded by CFSAN001992_13290 or CFSAN001992_16165 or MetaCyc_GH9O_4323_MONOMER.
- H(+) + D-ribulose 1,5-bisphosphate(4-) + ADP <-> D-ribulose 5-phosphate(2-) + ATP in the intracellular. ATP:D-ribulose-5-phosphate 1-phosphotransferase (EC 2.7.1.19), encoded by CFSAN001992_16255.
- D-xylulose 5-phosphate(2-) + D-erythrose 4-phosphate(2-) <-> D-glyceraldehyde 3-phosphate + beta-D-fructofuranose 6-phosphate(2-) in the intracellular. D-Fructose 6-phosphate:D-glyceraldehyde-3-phosphate glycolaldehyde transferase (EC 2.2.1.1), encoded by CFSAN001992_18155 or CFSAN001992_21215 or CFSAN001992_21880 or CFSAN001992_21885 or MetaCyc_GH9O_476_MONOMER or MetaCyc_GH9O_3825_MONOMER.
- H(+) + 3-phosphonato-D-glyceroyl phosphate(4-) + NADPH <-> NADP(+) + D-glyceraldehyde 3-phosphate + phosphate in the intracellular. D-glyceraldehyde-3-phosphate:NADP+ oxidoreductase (phosphorylating) (EC 1.2.1.13, 1.2.1.59), encoded by CFSAN001992_01385 or CFSAN001992_05145.
- CO(2) + pyruvate + NADPH <-> NADP(+) + (S)-malate in the intracellular. (S)-Malate:NADP+ oxidoreductase(oxaloacetate-decarboxylating) (EC 1.1.1.38, 1.1.1.39, 1.1.1.40, 4.1.1.3), encoded by CFSAN001992_21225 or MetaCyc_GH9O_479_MONOMER or MetaCyc_GH9O_1730_MONOMER or MetaCyc_GH9O_4175_MONOMER.
- H(+) + NADH(2-) + oxaloacetate <-> NAD(+) + (S)-malate in the intracellular. (S)-malate:NAD+ oxidoreductase (EC 1.1.1.299, 1.1.1.37, 1.1.1.38), encoded by CFSAN001992_16755.
- NAD(+) + (S)-malate <-> NADH(2-) + CO(2) + pyruvate in the intracellular. (S)-malate:NAD+ oxidoreductase (decarboxylating) (EC 1.1.1.38, 1.1.1.39, 1.1.1.40, 4.1.1.3), encoded by CFSAN001992_03710 or CFSAN001992_21225 or MetaCyc_GH9O_479_MONOMER or MetaCyc_GH9O_1730_MONOMER or MetaCyc_GH9O_4175_MONOMER.
- CO(2) + ADP + phosphoenolpyruvate <-> ATP + oxaloacetate in the intracellular. ATP:oxaloacetate carboxy-lyase (transphosphorylating;phosphoenolpyruvate-forming) (EC 4.1.1.49), encoded by CFSAN001992_16080 or CFSAN001992_13095 or MetaCyc_GH9O_4345_MONOMER or MetaCyc_GH9O_5094_MONOMER.
- H(+) + oxaloacetate + phosphate <-> CO(2) + H2O + phosphoenolpyruvate in the intracellular. phosphate:oxaloacetate carboxy-lyase (adding phosphate;phosphoenolpyruvate-forming) (EC 4.1.1.31), encoded by CFSAN001992_13095 or CFSAN001992_16080.
- H(+) + oxaloacetate + NADPH <-> NADP(+) + (S)-malate in the intracellular. (S)-malate:NADP+ oxidoreductase (EC 1.1.1.299, 1.1.1.82), encoded by CFSAN001992_16755 or MetaCyc_GH9O_1730_MONOMER or MetaCyc_GH9O_4175_MONOMER.
- oxaloacetate + L-glutamate <-> 2-oxoglutarate + L-aspartate(1-) in the intracellular. L-Aspartate:2-oxoglutarate aminotransferase (EC 2.6.1.1), encoded by CFSAN001992_21930 or MetaCyc_GH9O_5222_MONOMER.
- pyruvate + L-glutamate <-> 2-oxoglutarate + L-alanine zwitterion in the intracellular. L-Alanine:2-oxoglutarate aminotransferase (EC 2.6.1.2), encoded by CFSAN001992_21930.
- H2O + D-fructofuranose 1,6-bisphosphate(4-) <-> beta-D-fructofuranose 6-phosphate(2-) + phosphate in the intracellular. D-Fructose-1,6-bisphosphate 1-phosphohydrolase (EC 3.1.3.11), encoded by CFSAN001992_11800 or CFSAN001992_13265 or CFSAN001992_04965 or CFSAN001992_13375 or CFSAN001992_17265 or MetaCyc_GH9O_5050_MONOMER or MetaCyc_GH9O_5545_MONOMER.
- D-erythrose 4-phosphate(2-) + glycerone phosphate <-> sedoheptulose 1,7-bisphosphate(4-) in the intracellular. Sedoheptulose 1,7-bisphosphate D-glyceraldehyde-3-phosphate-lyase (EC 4.1.2.-, 4.1.2.13), encoded by CFSAN001992_00660 or CFSAN001992_18225.
- 3-phosphonato-D-glyceroyl phosphate(4-) + ADP <-> 3-phospho-D-glycerate + ATP in the intracellular. ATP:3-phospho-D-glycerate 1-phosphotransferase (EC 2.7.2.3), encoded by CFSAN001992_18220 or MetaCyc_GH9O_3817_MONOMER.

Genes: CFSAN001992_00660, CFSAN001992_18225, MetaCyc_GH9O_692_MONOMER, MetaCyc_GH9O_880_MONOMER, MetaCyc_GH9O_3619_MONOMER, MetaCyc_GH9O_3816_MONOMER, MetaCyc_GH9O_4688_MONOMER, MetaCyc_GH9O_4971_MONOMER, MetaCyc_GH9O_5042_MONOMER, CFSAN001992_01385, CFSAN001992_05145, MetaCyc_GH9O_3818_MONOMER, CFSAN001992_13285, MetaCyc_GH9O_5045_MONOMER, CFSAN001992_11800, CFSAN001992_13265, CFSAN001992_04965, CFSAN001992_13375, CFSAN001992_17265, MetaCyc_GH9O_5050_MONOMER, MetaCyc_GH9O_5545_MONOMER, CFSAN001992_18220, MetaCyc_GH9O_3817_MONOMER, CFSAN001992_16080, CFSAN001992_13095, MetaCyc_GH9O_4345_MONOMER, MetaCyc_GH9O_5094_MONOMER, CFSAN001992_16755, CFSAN001992_18155, CFSAN001992_21215, CFSAN001992_21880, CFSAN001992_21885, MetaCyc_GH9O_476_MONOMER, MetaCyc_GH9O_3825_MONOMER, CFSAN001992_18250, MetaCyc_GH9O_3808_MONOMER, CFSAN001992_13290, CFSAN001992_16165, MetaCyc_GH9O_4323_MONOMER, CFSAN001992_21930, CFSAN001992_03710, CFSAN001992_21225, MetaCyc_GH9O_479_MONOMER, MetaCyc_GH9O_1730_MONOMER, MetaCyc_GH9O_4175_MONOMER, CFSAN001992_16255, MetaCyc_GH9O_5222_MONOMER